Galactose metabolism in an organism or community that the file does not name
Subsystem of SRR9222464.asm1 (Gibbons-Lab/2021_microbiome_course_data), a genome-scale metabolic model of an organism or community that the file does not name. It holds 7 reactions and 7 genes.
The model file names no subsystems; reactions are grouped by the subsystem or pathway that their identifiers have in BiGG, VMH, KEGG or MetaCyc, so a group may be only a fragment of its pathway.

1. Galactose-6-phosphate isomerase (GAL6PI)
   D-Galactose 6-phosphate <-> D-Tagatose 6-phosphate  (cytosol)
   Genes: k141_84_23

2. CT6PT
   CTP + D-Tagatose 6-phosphate -> CDP + H+ + D-Tagatose 1,6-biphosphate  (cytosol)
   Genes: k141_122_14 or k141_157_1

3. IT6PT
   ITP + D-Tagatose 6-phosphate -> H+ + IDP + D-Tagatose 1,6-biphosphate  (cytosol)
   Genes: k141_21_36

4. UT6PT
   D-Tagatose 6-phosphate + UTP -> H+ + D-Tagatose 1,6-biphosphate + UDP  (cytosol)
   Genes: k141_122_14 or k141_157_1

5. Aldose 1-epimerase (galactose) (GALM2), EC 5.1.3.3
   Beta D-Galactose -> D-Galactose  (cytosol)
   Genes: k141_25_10

6. Galactose 1 phosphate uridylyltransferase (GALT), EC 2.7.7.10, 2.7.7.64
   Alpha-D-Galactose 1-phosphate + H+ + UTP <-> Diphosphate + UDPgalactose  (cytosol)
   Genes: k141_131_272

7. Raffinose galactohydrolase (RAFGH), EC 3.2.1.22
   H2O + Raffinose -> D-Galactose + Sucrose  (cytosol)
   Genes: k141_12_145

Genes: k141_122_14, k141_157_1, k141_84_23, k141_25_10, k141_131_272, k141_21_36, k141_12_145